Cardiolipin Biosynthesis CL(20:2(11Z,14Z)/18:2(9Z,12Z)/22:6(4Z,7Z,10Z,13Z,16Z,19Z)/22:5(4Z,7Z,10Z,13Z,16Z)) (SMP0324617)

Organism: Mus musculus
Category: Metabolite Pathway / Metabolic

Description:
Cardiolipin (CL) is an important component of the inner mitochondrial membrane where it constitutes about 20% of the total lipid composition. It is essential for the optimal function of numerous enzymes that are involved in mitochondrial energy metabolism (Wikipedia). Cardiolipin biosynthesis occurs mainly in the mitochondria, but there also exists an alternative synthesis route for CDP-diacylglycerol that takes place in the endoplasmic reticulum. This second route may supplement this pathway. All membrane-localized enzymes are coloured dark green in the image. First, dihydroxyacetone phosphate (or glycerone phosphate) from glycolysis is used by the cytosolic enzyme glycerol-3-phosphate dehydrogenase [NAD(+)] to synthesize sn-glycerol 3-phosphate. Second, the mitochondrial outer membrane enzyme glycerol-3-phosphate acyltransferase esterifies an acyl-group to the sn-1 position of sn-glycerol 3-phosphate to form 1-acyl-sn-glycerol 3-phosphate (lysophosphatidic acid or LPA). Third, the enzyme 1-acyl-sn-glycerol-3-phosphate acyltransferase converts LPA into phosphatidic acid (PA or 1,2-diacyl-sn-glycerol 3-phosphate) by esterifying an acyl-group to the sn-2 position of the glycerol backbone. PA is then transferred to the inner mitochondrial membrane to continue cardiolipin synthesis. Fourth, magnesium-dependent phosphatidate cytidylyltransferase catalyzes the conversion of PA into CDP-diacylglycerol. Fifth, CDP-diacylglycerol--glycerol-3-phosphate 3-phosphatidyltransferase synthesizes phosphatidylglycerophosphate (PGP). Sixth, phosphatidylglycerophosphatase and protein-tyrosine phosphatase dephosphorylates PGP to form phosphatidylglycerol (PG). Last, cardiolipin synthase catalyzes the synthesis of cardiolipin by transferring a phosphatidyl group from a second CDP-diacylglycerol to PG. It requires a divalent metal cation cofactor.

References:
PMID 3027100, PMID 3755721, PMID 3015943, PMID 1721057, PMID 16682971, PMID 16141072